Cofactor and Prosthetic Group Biosynthesis in an organism or community that the file does not name
Subsystem of bin78.mdl (vicru93/Community-scale-metabolic-modelling-in-AD), a genome-scale metabolic model of an organism or community that the file does not name. It holds 8 reactions and 2 genes.
The model file names no subsystems; reactions are grouped by the subsystem or pathway that their identifiers have in BiGG, VMH, KEGG or MetaCyc, so a group may be only a fragment of its pathway.

1. 1-Deoxy-D-xylulose kinase (rxn08380_c0), EC 2.7.1.-
   ATP + 1-Deoxy-D-xylulose → ADP + H+ + 1-deoxy-D-xylulose5-phosphate  (cytosol)
   Genes: bin78.fa_assembly.RAST.CDS.1955_mRNA and bin78.fa_assembly.RAST.CDS.1955
   Rhea 27991; MetaNetX MNXR97832

2. O-Succinylbenzoyl-CoA 1,4-dihydroxy-2-naphthoate-lyase (rxn02898_c0), EC 4.1.3.36
   Succinylbenzoyl-CoA → CoA + 1-4-Dihydroxy-2-naphthoate  (cytosol)
   Rhea 15528; KEGG R04150; MetaNetX MNXR142018, MNXR102012

3. 2-octaprenyl-6-methoxyphenol hydroxylase (anaerobic) (rxn09043_c0)
   2-Octaprenyl-6-methoxyphenol + 3 H2O + 2 ATP + NAD → 2-Octaprenyl-6-methoxy-1,4-benzoquinol + NADH + 2 ADP + 2 Phosphate + 3 H+  (cytosol)
   MetaNetX MNXR138672

4. 2C-methyl-D-erythritol 2,4 cyclodiphosphate dehydratase (rxn05293_c0)
   NADH + H+ + 2-C-methyl-D-erythritol2-4-cyclodiphosphate → H2O + NAD + 1-Hydroxy-2-methyl-2-butenyl 4-diphosphate  (cytosol)
   MetaNetX MNXR101448

5. protoporphyrinogen oxidase (anaerobic) (rxn09180_c0), EC 1.3.3.4
   ProtoporphyrinogenIX + 3 Fumarate → Protoporphyrin + 3 Succinate  (cytosol)
   MetaNetX MNXR103130

6. S-adenosylmethione:2-demethylmenaquinone methyltransferase (rxn10094_c0)
   S-Adenosyl-L-methionine + 2-Demethylmenaquinone 8 → S-Adenosyl-homocysteine + H+ + Menaquinone 8  (cytosol)
   MetaNetX MNXR95823

7. 2-Octaprenyl-3-methyl-6-methoxy-1,4-benzoquinol hydroxylase (anaerobic) (rxn09041_c0)
   2-Octaprenyl3-methyl-6-methoxy- 1,4-benzoquinol + 3 H2O + 2 ATP + NAD → NADH + 2 ADP + 2 Phosphate + 3 H+ + 2-Octaprenyl-3-methyl-5-hydroxy-6-methoxy-1,4-benzoquinol  (cytosol)
   MetaNetX MNXR138670

8. 2-Octaprenylphenol hydroxylase (anaerobic) (rxn09045_c0)
   2-Octaprenylphenol + 3 H2O + 2 ATP + NAD → 2-Octaprenyl-6-hydroxyphenol + NADH + 2 ADP + 2 Phosphate + 3 H+  (cytosol)
   MetaNetX MNXR102204

Genes: bin78.fa_assembly.RAST.CDS.1955_mRNA, bin78.fa_assembly.RAST.CDS.1955